# Protein export - Staphylococcus aureus subsp. aureus T0131 (MRSA)
KEGG pathway sut03060
Organism: Staphylococcus aureus subsp. aureus T0131 (MRSA) (Prokaryotes > Bacteria > Bacilli > Staphylococcus)
Derived from the reference map by orthology, which does not show that the pathway is active here.
Class: Genetic Information Processing > Folding, sorting and degradation

The protein export is the active transport of proteins from the cytoplasm to the exterior of the cell, or to the periplasmic compartment in Gram-negative bacteria. The sec dependent pathway is the general protein export system that transports newly synthesized proteins into or across the cell membrane. The translocation channel is formed from a conserved trimeric membrane protein complex, called the Sec61/SecY complex. The twin-arginine translocation (Tat) pathway is another protein transport system that transports folded proteins in bacteria, archaea, and chloroplasts. Many Tat systems comprise three functionally different membrane proteins, TatA, TatB, and TatC, but TatA and TatE seem to have overlapping functions, with TatA having by far the more important role.

Genes
* SAT0131_02403: Preprotein translocase subunit secY [K03076]
* SAT0131_02922: Preprotein translocase SecY subunit-like protein [K03076]
* SAT0131_00587: Preprotein translocase subunit secE [K03073]
* SAT0131_00851: Probable protein-export membrane protein secG [K03075]
* SAT0131_01737: Protein translocase subunit secF / protein translocase subunit secD [K12257]
* SAT0131_01738: Protein translocase subunit yajC [K03210]
* SAT0131_02249: Membrane protein oxaA [K03217]
* SAT0131_00825: Protein translocase subunit secA 1 [K03070; EC 7.4.2.8]
* SAT0131_01287: Signal recognition particle protein [K03106; EC 3.6.5.4]
* SAT0131_01285: Signal recognition particle-docking protein FtsY [K03110]
* SAT0131_00354: MttA/Hcf106 family protein-related protein [K03116]
* SAT0131_00353: Twin arginine-targeting protein translocase TatC [K03118]
* SAT0131_00997: Inactive signal peptidase IA [K03100; EC 3.4.21.89]
* SAT0131_00998: Sec family Type I general secretory pathway S26 family signal peptidase I [K03100; EC 3.4.21.89]
* SAT0131_01243: Lipoprotein signal peptidase [K03101; EC 3.4.23.36]
